Cardiolipin Biosynthesis CL(i-14:0/15:0/a-17:0/i-19:0) (SMP0681139)

Organism: Rattus norvegicus
Category: Metabolite Pathway / Metabolic
Propagated by homology from SMP0233136

Summary
Cardiolipin (CL) is an important component of the inner mitochondrial membrane where it constitutes about 20% of the total lipid composition. It is essential for the optimal function of numerous enzymes that are involved in mitochondrial energy metabolism (Wikipedia). Cardiolipin biosynthesis occurs mainly in the mitochondria, but there also exists an alternative synthesis route for CDP-diacylglycerol that takes place in the endoplasmic reticulum. This second route may supplement this pathway. All membrane-localized enzymes are coloured dark green in the image. First, dihydroxyacetone phosphate (or glycerone phosphate) from glycolysis is used by the cytosolic enzyme glycerol-3-phosphate dehydrogenase [NAD(+)] to synthesize sn-glycerol 3-phosphate. Second, the mitochondrial outer membrane enzyme glycerol-3-phosphate acyltransferase esterifies an acyl-group to the sn-1 position of sn-glycerol 3-phosphate to form 1-acyl-sn-glycerol 3-phosphate (lysophosphatidic acid or LPA). Third, the enzyme 1-acyl-sn-glycerol-3-phosphate acyltransferase converts LPA into phosphatidic acid (PA or 1,2-diacyl-sn-glycerol 3-phosphate) by esterifying an acyl-group to the sn-2 position of the glycerol backbone. PA is then transferred to the inner mitochondrial membrane to continue cardiolipin synthesis. Fourth, magnesium-dependent phosphatidate cytidylyltransferase catalyzes the conversion of PA into CDP-diacylglycerol. Fifth, CDP-diacylglycerol--glycerol-3-phosphate 3-phosphatidyltransferase synthesizes phosphatidylglycerophosphate (PGP). Sixth, phosphatidylglycerophosphatase and protein-tyrosine phosphatase dephosphorylates PGP to form phosphatidylglycerol (PG). Last, cardiolipin synthase catalyzes the synthesis of cardiolipin by transferring a phosphatidyl group from a second CDP-diacylglycerol to PG. It requires a divalent metal cation cofactor.

References
PMID 15057822, PMID 22673903, PMID 15489334, PMID 15632090